Limonene and pinene degradation in Fusobacterium hwasookii ChDC F300
Subsystem of 1307444.5 (emmamglass/PATHGENN), a genome-scale metabolic model of Fusobacterium hwasookii ChDC F300. It holds 6 reactions and 3 genes.
The model file names no subsystems; reactions are grouped by the subsystem or pathway that their identifiers have in BiGG, VMH, KEGG or MetaCyc, so a group may be only a fragment of its pathway.
Identifiers like fhw:RN87_05310 are KEGG genes, often of other species, which seem to stand in for this genome's matching genes.

1. Perillyl-alcohol:NAD+ oxidoreductase, EC 1.1.1.144
   Perillyl alcohol + NAD ⇌ Perillaldehyde + NADH + H+  (cytosol)
   Genes: ag:AAC25032

2. Aldehyde:NAD+ oxidoreductase, EC 1.2.1.3
   Perillaldehyde + H2O + NAD ⇌ Perillic acid + NADH + 2 H+  (cytosol)
   Genes: fhw:RN87_05310

3. limonene,NADPH:oxygen oxidoreductase, EC 1.14.13.107
   (+)-Limonene + NADPH + O2 + H+ → Limonene oxide + H2O + NADP  (cytosol)
   Genes: rli:RLO149_c005640

4. (S)-limonene,NADH:oxygen oxidoreductase, EC 1.14.13.107
   NADH + O2 + H+ + Limonene → (4S)-Limonene-1,2-epoxide + H2O + NAD  (cytosol)
   Genes: rli:RLO149_c005640

5. Limonene 1,2-Monooxygenase, EC 1.14.13.107
   NADH + O2 + H+ + (+)-Limonene → H2O + NAD + Limonene oxide  (cytosol)
   Genes: rli:RLO149_c005640

6. (S)-limonene,NADPH:oxygen oxidoreductase, EC 1.14.13.107
   NADPH + O2 + H+ + Limonene → H2O + NADP + (4S)-Limonene-1,2-epoxide  (cytosol)
   Genes: rli:RLO149_c005640